One subsystem of AGORA2 Escherichia coli P0302308 2, a genome-scale metabolic model of Escherichia coli P0302308 2, version 2.01: 3 reactions and 2 genes.

- 6,7-dihydrobiopterin + H+ + NADH -> NAD+ + 5,6,7,8-tetrahydrobiopterin in the cytosol. 6, 7-Dihydropteridine Reductase (EC 1.5.1.34), encoded by ECP03023082_RS03310.
- GTP + H2O -> 7,8-dihydroneopterin 3-triphosphate(4-) + Formate + H+ in the cytosol. GTP Cyclohydrolase I (EC 3.5.4.16), encoded by 1116154.3.2396_1.peg.
- 6,7-dihydrobiopterin + H+ + NADPH -> NADP+ + 5,6,7,8-tetrahydrobiopterin in the cytosol. NADPH:6, 7-Dihydropteridine Oxidoreductase Ec:1.5.1.34, encoded by ECP03023082_RS03310.

Genes: ECP03023082_RS03310, 1116154.3.2396_1.peg

Subsystem: Tetrahydrobiopterin metabolism